MetaCyc:pyrimidine salvage pathway in an organism or community that the file does not name
Subsystem of Model Exported from COBRA Toolbox (emilpaulitz/PCM), a genome-scale metabolic model of an organism or community that the file does not name. It holds 4 reactions and 3 genes.

1. GTP:uridine 5'-phosphotransferase, EC 2.7.1.48
   Uridine + Guanosine triphosphate + 4.70573 prot_Q9LK34 => H+, proton + Uridine 5-phosphate + Guanosine diphosphate  (chloroplast)
   Genes: At3g27190
   Note: Imported from aragem model, gpr from Uniprot

2. UMP:diphosphate phospho-alpha-D-ribosyltransferase, EC 2.4.2.9
   Diphosphate, Pyrophosphate + Uridine 5-phosphate + 1.46607 prot_Q9M336 => 5-Phosphoribosyl 1-pyrophosphate + Uracil  (chloroplast)
   Genes: At3g53900

3. UMP:diphosphate phospho-alpha-D-ribosyltransferase (reversible), EC 2.4.2.9
   5-Phosphoribosyl 1-pyrophosphate + Uracil + 1.46607 prot_Q9M336 => Diphosphate, Pyrophosphate + Uridine 5-phosphate  (chloroplast)
   Genes: At3g53900

4. GTP:uridine 5'-phosphotransferase, EC 2.7.1.48
   Uridine + Guanosine triphosphate + 4.72483 prot_Q9FKS0 => H+, proton + Uridine 5-phosphate + Guanosine diphosphate  (chloroplast)
   Genes: At5g40870
   Note: Imported from aragem model, gpr from Uniprot

Genes: At3g53900, At3g27190, At5g40870